Pathway: Steroid biosynthesis - Lysinibacillus sp. CD3-6
KEGG pathway lyc00100
Organism: Lysinibacillus sp. CD3-6 (Prokaryotes > Bacteria > Bacilli > Lysinibacillus)
Genes are placed on KEGG's reference pathway by orthology. The organism may not use every step.
Class: Metabolism > Lipid metabolism

[Reactions]
- trans,trans-Farnesyl diphosphate => Presqualene diphosphate. 2 trans,trans-Farnesyl diphosphate <=> Diphosphate + Presqualene diphosphate (R00702, EC 2.5.1.21). Catalysed by farnesyl-diphosphate farnesyltransferase: FH508_0009075.
- Presqualene diphosphate => Squalene. Presqualene diphosphate + NADPH + H+ <=> Diphosphate + Squalene + NADP+ (R02872, EC 2.5.1.21). Catalysed by farnesyl-diphosphate farnesyltransferase: FH508_0009075.
